# Catabolism of benzyl esters into benzoates (areCBA operon) (SMP0535997)

Organism: Bacteroides eggerthii DSM 20697
Category: Metabolite Pathway / Metabolic
Propagated by homology from SMP0290485

## Description
The areCBA operon in Acinetobacter sp. strain ADP1 is activated in response to the presence of aromatic compounds, particularly benzyl acetate, which diffuses into the bacterial cell when its extracellular concentration reaches a threshold level. Upon entry into the cell, benzyl acetate serves as an inducer that triggers the transcriptional activation of the operon through the action of the regulatory protein AreR. AreR, a member of the NtrC/XylR family, binds to specific regulatory sequences located upstream of the promoter region of the areCBA operon, enhancing the RNA polymerase recruitment and initiation of transcription. The operon comprises three genes: areA, areB, and areC. The AreA protein, an esterase, catalyzes the hydrolysis of benzyl acetate, converting it into benzyl alcohol and acetic acid, thereby initiating the degradation process. Subsequently, the alcohol is converted into benzaldehyde by the action of AreB, an alcohol dehydrogenase, which facilitates the oxidation of benzyl alcohol to its corresponding aldehyde. Finally, AreC, a dehydrogenase, further processes benzaldehyde into salicylate, which integrates into the β-ketoadipate pathway for subsequent degradation, allowing the bacteria to utilize these aromatic compounds as carbon sources. This structured sequence of reactions, coupled with AreR's regulatory function, ensures efficient catabolism of benzyl alkanoates, allowing Acinetobacter sp. strain ADP1 to thrive in environments rich in these compounds. The coordinate induction of the areCBA operon through AreR exemplifies a finely tuned mechanism that responds dynamically to environmental cues, ultimately facilitating the bacterium's adaptability and metabolic versatility.